Capsular Polysaccharide Biosynthesis in an organism or community that the file does not name
Subsystem of Model Exported from COBRA Toolbox (SysBioGTU/iPc610-PrevotellaCopri), a genome-scale metabolic model of an organism or community that the file does not name. It holds 13 reactions and 7 genes.

1. glucose-1-phosphate thymidylyltransferase (G1PTT), EC 2.7.7.24
   proton + dTTP + D-Glucose 1-phosphate => Diphosphate + dTDPglucose  (cytoplasm)
   Genes: rfbA or rfbA
   Note: Included by getModelFromHomology

2. dTDPglucose 4,6-dehydratase (TDPGDH), EC 4.2.1.46
   dTDPglucose => H2O + dTDP-4-dehydro-6-deoxy-D-glucose  (cytoplasm)
   Genes: rfbB or rfbB or PREVCOP_05288
   Note: Included by getModelFromHomology

3. dTDP-4-dehydrorhamnose 3,5-epimerase (TDPDRE), EC 5.1.3.13
   dTDP-4-dehydro-6-deoxy-D-glucose => dTDP-4-dehydro-6-deoxy-L-mannose  (cytoplasm)
   Genes: rfbC or rfbC or rfbC
   Note: Included by getModelFromHomology

4. dTDP-4-dehydrorhamnose reductase (TDPDRR), EC 1.1.1.133
   proton + Nicotinamide adenine dinucleotide phosphate - reduced + dTDP-4-dehydro-6-deoxy-L-mannose => Nicotinamide adenine dinucleotide phosphate + dTDP-L-rhamnose  (cytoplasm)
   Genes: rfbD or rfbD
   Note: Included by getModelFromHomology

5. Capsular polysaccharide synthesis (B. thetaiotaomicron specific) (CPSS_BT)
   GDP-L-fucose + dTDP-L-rhamnose + (2-Aminoethyl)phosphonate + CMP-3-deoxy-D-glycero-D-galacto-nonulosonic acid + UDP-N-acetyl-D-mannosaminouronate => Capsule polysaccharide (B.thetaiotaomicron specific)  (cytoplasm)
   Genes: and (or   or) and

6. Capsule polysaccharide (B.thetaiotaomicron specific) export (CPS_BT_ABC)
   H2O [cytoplasm] + ATP(4-) [cytoplasm] + Capsule polysaccharide (B.thetaiotaomicron specific) [cytoplasm] => proton [cytoplasm] + hydrogenphosphate [cytoplasm] + ADP [cytoplasm] + Capsule polysaccharide (B.thetaiotaomicron specific) [extracellular]
   Genes: and   and

7. phosphoenolpyruvate mutase (PEPM)
   Phosphoenolpyruvate <=> 3-Phosphonopyruvate  (cytoplasm)
   Genes: aepX
   Note: Included by getModelFromHomology

8. phosphonopyruvate decarboxylase (3POPDC)
   proton + 3-Phosphonopyruvate => phosphonoacetaldehyde + CO2  (cytoplasm)
   Genes: aepY
   Note: Included by getModelFromHomology

9. 2-aminoethylphosphonate:pyruvate aminotransferase (2AMEPHPAT)
   pyruvate + (2-Aminoethyl)phosphonate <=> L-Alanine + phosphonoacetaldehyde  (cytoplasm)

10. 2-keto-3-deoxy-d-glycero-d-galacto-9-phosphonononic acid (KDN-9-P) synthase (ACNAM9PL2)
   H2O + D-Mannose 6-phosphate + Phosphoenolpyruvate => hydrogenphosphate + 2-keto-3-deoxy-D-glycero-D-galactononic acid 9-phosphate  (cytoplasm)

11. 2-keto-3deoxy-D-glycero-D-galactononic acid phosphohydrolase (KDNH)
   H2O + 2-keto-3-deoxy-D-glycero-D-galactononic acid 9-phosphate => hydrogenphosphate + 2-keto-3-deoxy-D-glycero-D-galactononic acid  (cytoplasm)

12. CMP-3-deoxy-D-glycero-D-galacto-nonulosonic acid  (CMP-KDN) synthetase (CKDNS)
   CTP + 2-keto-3-deoxy-D-glycero-D-galactononic acid => Diphosphate + CMP-3-deoxy-D-glycero-D-galacto-nonulosonic acid  (cytoplasm)

13. UDP-N-acetyl-D-mannosamine oxidoreductase (UACMAMO), EC 1.1.1.336
   H2O + 2 Nicotinamide adenine dinucleotide + UDP-N-acetyl-D-mannosamine => 3 proton + 2 Nicotinamide adenine dinucleotide - reduced + UDP-N-acetyl-D-mannosaminouronate  (cytoplasm)

Genes: aepY, rfbA, aepX, rfbC, rfbD, rfbB, PREVCOP_05288